Pathway: Metabolic pathways - Cebidichthys violaceus (monkeyface prickleback) (part 5 of 12)
KEGG pathway cve01100
Organism: Cebidichthys violaceus (monkeyface prickleback) (Eukaryotes > Animals > Fishes > other Teleostei)
Projected from a reference pathway through KEGG orthologs, so not all of it need apply to this organism.

GPI-anchor biosynthesis, core oligosaccharide (module M00065, partly present):
(3) (GlcN)1 (Ino-P)1 <=> (GlcN)1 (Ino(acyl)-P)1. Reaction R05918. No gene is listed for this step.
(4) (GlcN)1 (Ino(acyl)-P)1 <=> (GlcN)1 (Ino(acyl)-P)1 (Man)1. Dolichyl phosphate D-mannose + G00145 <=> Dolichyl phosphate + G00146 (R05919, EC 2.4.1.-). Catalysed by GPI mannosyltransferase 1 subunit M: pigm (137871644); GPI mannosyltransferase 1 subunit X: pigx (137883732).
(5) (GlcN)1 (Ino(acyl)-P)1 (Man)1 <=> (GlcN)1 (Ino(acyl)-P)1 (Man)2. G00146 + Dolichyl phosphate D-mannose <=> G13128 + Dolichyl phosphate (R12350, EC 2.4.1.-). Catalysed by GPI mannosyltransferase 2: pigv (137891660).
(6) (GlcN)1 (Ino(acyl)-P)1 (Man)2 <=> (GlcN)1 (Ino(acyl)-P)1 (Man)2 (EtN)1 (P)1. G13128 + Phosphatidylethanolamine <=> G00148 + 1,2-Diacyl-sn-glycerol (R12351, EC 2.7.-.-). Catalysed by GPI ethanolamine phosphate transferase 1: pign (137871778).
(7) (GlcN)1 (Ino(acyl)-P)1 (Man)2 (EtN)1 (P)1 <=> (GlcN)1 (Ino(acyl)-P)1 (Man)3 (EtN)1 (P)1. Dolichyl phosphate D-mannose + G00148 <=> Dolichyl phosphate + G00149 (R05922, EC 2.4.1.-). Catalysed by GPI mannosyltransferase 3: pigb (137887414).
(8) (GlcN)1 (Ino(acyl)-P)1 (Man)3 (EtN)1 (P)1 <=> (GlcN)1 (Ino(acyl)-P)1 (Man)3 (EtN)2 (P)2. Phosphatidylethanolamine + G00149 <=> 1,2-Diacyl-sn-glycerol + G13044 (R08107, EC 2.7.-.-). Catalysed by GPI ethanolamine phosphate transferase 3 subunit O: pigo (137868922).
(9) (GlcN)1 (Ino(acyl)-P)1 (Man)3 (EtN)2 (P)2 <=> (GlcN)1 (Ino(acyl)-P)1 (Man)3 (EtN)3 (P)3. Phosphatidylethanolamine + G13044 <=> 1,2-Diacyl-sn-glycerol + G13152 (R12702, EC 2.7.-.-). Catalysed by ethanolamine phosphate transferase 2 subunit G: pigg (137875213).

Glucuronate pathway (uronate pathway) (module M00014, partly present):
(1) UDP-glucose <=> UDP-glucuronate. UDP-glucose + H2O + 2 NAD+ <=> UDP-glucuronate + 2 NADH + 2 H+ (R00286, EC 1.1.1.22). Catalysed by UDPglucose 6-dehydrogenase: ugdh (137868586).
(2) UDP-glucuronate <=> beta-D-Glucuronoside. UDP-glucuronate + ROH <=> UDP + beta-D-Glucuronoside (R01383, EC 2.4.1.17). Catalysed by glucuronosyltransferase: ugt5g1 (137874696), ugt5d1 (137876717), 137879793, 137879859, 137879861, 137879862, 137887398, 137887399, ugt5c1 (137887806), 137892627, 137892761, 137892768, 137892776, 137892784, 137892793, 137892802, 137892811, 137892822, 137892829, 137892839.
(3) beta-D-Glucuronoside <=> D-Glucuronate. H2O + beta-D-Glucuronoside <=> D-Glucuronate + Alcohol (R01478, EC 3.2.1.31). Catalysed by beta-glucuronidase: gusb (137886831); klotho: kl (137876437).
(4) D-Glucuronate <=> L-Gulonate. L-Gulonate + NADP+ <=> D-Glucuronate + NADPH + H+ (R01481, EC 1.1.1.2). Catalysed by alcohol dehydrogenase (NADP+): akr1a1a (137866752), akr1a1b (137870559).
(5) L-Gulonate <=> 3-Dehydro-L-gulonate. L-Gulonate + NAD+ <=> 3-Dehydro-L-gulonate + NADH + H+ (R02640, EC 1.1.1.45). Catalysed by L-gulonate 3-dehydrogenase: cryl1 (137892202).
(6) 3-Dehydro-L-gulonate <=> L-Xylulose. 3-Dehydro-L-gulonate <=> L-Xylulose + CO2 (R01905, EC 4.1.1.34). Catalysed by dehydro-L-gulonate decarboxylase: bkgd (137876657).
(7) L-Xylulose <=> Xylitol. Reaction R01904. No gene is listed for this step.
(8) Xylitol <=> D-Xylulose. Xylitol + NAD+ <=> D-Xylulose + NADH + H+ (R01896, EC 1.1.1.14). Catalysed by L-iditol 2-dehydrogenase: sord (137887336).
(9) D-Xylulose <=> D-Xylulose 5-phosphate. ATP + D-Xylulose <=> ADP + D-Xylulose 5-phosphate (R01639, EC 2.7.1.17). Catalysed by xylulokinase: xylb (137892158).

Photorespiration (module M00532, partly present):
(1) D-Ribulose 1,5-bisphosphate <=> 2-Phosphoglycolate + 3-Phospho-D-glycerate. Reaction R03140. No gene is listed for this step.
(2) 2-Phosphoglycolate <=> Glycolate. Reaction R01334. No gene is listed for this step.
(3) Glycolate + Oxygen <=> Glyoxylate + Hydrogen peroxide (R00475, EC 1.1.3.15). Catalysed by (S)-2-hydroxy-acid oxidase: hao1 (137882503), hao2 (137890202).
(4) Hydrogen peroxide => Oxygen. 2 Hydrogen peroxide <=> Oxygen + 2 H2O (R00009, EC 1.11.1.6). Catalysed by catalase: cat (137881325).
(5) From the product of step 3: Glyoxylate + L-Glutamate <=> 2-Oxoglutarate + Glycine. Glycine + 2-Oxoglutarate <=> Glyoxylate + L-Glutamate (R00372, EC 2.6.1.44). Catalysed by alanine-glyoxylate transaminase / (R)-3-amino-2-methylpropionate-pyruvate transaminase: 137868723, 137868724; alanine-glyoxylate transaminase / serine-glyoxylate transaminase / serine-pyruvate transaminase: agxtb (137866168), agxta (137870518).
  Alternative to step 5: Glyoxylate <=> Glycine. L-Alanine + Glyoxylate <=> Pyruvate + Glycine (R00369, EC 2.6.1.44). Catalysed by alanine-glyoxylate transaminase / (R)-3-amino-2-methylpropionate-pyruvate transaminase: 137868723, 137868724; alanine-glyoxylate transaminase / serine-glyoxylate transaminase / serine-pyruvate transaminase: agxtb, agxta.
(6) Glycine <=> L-Serine. Reaction R00945 (shmt2, 137878218, 137889399), as in step 1 of module M00141.
(7) L-Serine + Glyoxylate <=> Hydroxypyruvate + Glycine (R00588, EC 2.6.1.45). Catalysed by alanine-glyoxylate transaminase / serine-glyoxylate transaminase / serine-pyruvate transaminase: agxtb, agxta.
(8) Hydroxypyruvate <=> D-Glycerate. D-Glycerate + NAD+ <=> Hydroxypyruvate + NADH + H+ (R01388, EC 1.1.1.81). Catalysed by glyoxylate/hydroxypyruvate reductase: grhpra (137875464), grhprb (137885456). Alternatively: D-Glycerate + NADP+ <=> Hydroxypyruvate + NADPH + H+ (R01392, EC 1.1.1.79, 1.1.1.81). Catalysed by glyoxylate/hydroxypyruvate reductase: grhpra, grhprb.
(9) D-Glycerate <=> 3-Phospho-D-glycerate. Reaction R01514. No gene is listed for this step.
(10) From the product of step 7: Glycine <=> Ammonia. Reaction R01221 (gldc, dldh, amt, 137881811, gcshb), as in step 4 of module M00621.

Heparan sulfate degradation (module M00078, partly present):
(1) Heparan sulfate <=> (GlcA)2 (GlcN)1 (GlcNAc)1 (LIdoA)1 (S)4. Heparan sulfate + H2O <=> Heparan sulfate + G13034 (R07811, EC 3.2.1.166, 3.2.1.-). Catalysed by heparanase: hpse (137868534); heparanase 2: hpse2 (137877572).
(2) (GlcA)2 (GlcN)1 (GlcNAc)1 (LIdoA)1 (S)4 <=> (GlcA)2 (GlcN)1 (GlcNAc)1 (LIdoA)1 (S)3. G13034 + H2O <=> G13035 + Sulfate (R07812, EC 3.1.6.13). Catalysed by iduronate 2-sulfatase: ids.
(3) (GlcA)2 (GlcN)1 (GlcNAc)1 (LIdoA)1 (S)3 <=> (GlcA)2 (GlcN)1 (GlcNAc)1 (S)3. G13035 + H2O <=> G13036 + L-Iduronic acid (R07813, EC 3.2.1.76). Catalysed by L-iduronidase: idua.
(4) (GlcA)2 (GlcN)1 (GlcNAc)1 (S)3 <=> (GlcA)2 (GlcN)1 (GlcNAc)1 (S)2. G13036 + H2O <=> G13037 + Sulfate (R07814, EC 3.10.1.1). Catalysed by N-sulfoglucosamine sulfohydrolase: sgsh (137886475).
(5) (GlcA)2 (GlcN)1 (GlcNAc)1 (S)2 <=> (GlcA)2 (GlcNAc)2 (S)2. Acetyl-CoA + G13037 <=> CoA + G13038 (R07815, EC 2.3.1.78). Catalysed by heparan-alpha-glucosaminide N-acetyltransferase: si:dkey-192p21.6 (137884390), hgsnat (137885241).
(6) (GlcA)2 (GlcNAc)2 (S)2 <=> (GlcA)2 (GlcNAc)1 (S)2. Reaction R07816. No gene is listed for this step.
(7) (GlcA)2 (GlcNAc)1 (S)2 <=> (GlcA)2 (GlcNAc)1 (S)1. Reaction R07817. No gene is listed for this step.
(8) (GlcA)2 (GlcNAc)1 (S)1 <=> (GlcA)1 (GlcNAc)1 (S)1. G13040 + H2O <=> G09660 + D-Glucuronate (R07818, EC 3.2.1.31). Catalysed by beta-glucuronidase: gusb.
(9) (GlcA)1 (GlcNAc)1 (S)1 <=> (GlcA)1 (GlcNAc)1. G09660 + H2O <=> G02632 + Sulfate (R07819, EC 3.1.6.14). Catalysed by N-acetylglucosamine-6-sulfatase: gnsb.

Ubiquinone biosynthesis, eukaryotes, 4-hydroxybenzoate + polyprenyl-PP => ubiquinone (module M00128, partly present):
(1) 4-Hydroxybenzoate + all-trans-Polyprenyl diphosphate <=> 4-Hydroxy-3-polyprenylbenzoate. all-trans-Polyprenyl diphosphate + 4-Hydroxybenzoate <=> 4-Hydroxy-3-polyprenylbenzoate + Diphosphate (R05000, EC 2.5.1.39). Catalysed by 4-hydroxybenzoate polyprenyltransferase: coq2 (137879998).
(2) 4-Hydroxy-3-polyprenylbenzoate <=> 3,4-Dihydroxy-5-polyprenylbenzoate. 4-Hydroxy-3-polyprenylbenzoate + 2 Reduced [2Fe-2S] ferredoxin + Oxygen + 2 H+ <=> 3,4-Dihydroxy-5-polyprenylbenzoate + 2 Oxidized [2Fe-2S] ferredoxin + H2O (R08770, EC 1.14.15.45). Catalysed by 4-hydroxy-3-polyprenylbenzoate 5-hydroxylase / 2-methoxy-6-polyprenylphenol 4-hydroxylase: coq6 (137869539).
(3) 3,4-Dihydroxy-5-polyprenylbenzoate <=> 3-Methoxy-4-hydroxy-5-polyprenylbenzoate. 3,4-Dihydroxy-5-polyprenylbenzoate + S-Adenosyl-L-methionine <=> 3-Methoxy-4-hydroxy-5-polyprenylbenzoate + S-Adenosyl-L-homocysteine (R08771, EC 2.1.1.114). Catalysed by polyprenyldihydroxybenzoate methyltransferase / 3-demethylubiquinol 3-O-methyltransferase: coq3 (137887235).
(4) 3-Methoxy-4-hydroxy-5-polyprenylbenzoate <=> 2-Polyprenyl-6-methoxyphenol. 3-Methoxy-4-hydroxy-5-polyprenylbenzoate <=> 2-Polyprenyl-6-methoxyphenol + CO2 (R08772, EC 4.1.1.130). Catalysed by 4-hydroxy-3-methoxy-5-polyprenylbenzoate decarboxylase: coq4 (137869102).
(5) 2-Polyprenyl-6-methoxyphenol <=> 2-Methoxy-6-all-trans-polyprenyl-1,4-benzoquinol. 2-Polyprenyl-6-methoxyphenol + 2 Reduced [2Fe-2S] ferredoxin + Oxygen + 2 H+ <=> 2-Methoxy-6-all-trans-polyprenyl-1,4-benzoquinol + 2 Oxidized [2Fe-2S] ferredoxin + H2O (R13426, EC 1.14.15.46). Catalysed by 4-hydroxy-3-polyprenylbenzoate 5-hydroxylase / 2-methoxy-6-polyprenylphenol 4-hydroxylase: coq6.
(6) 2-Methoxy-6-all-trans-polyprenyl-1,4-benzoquinol <=> 5-Methoxy-2-methyl-3-(all-trans-polyprenyl)benzene-1,4-diol. Reaction R09737. No gene is listed for this step.
(7) 5-Methoxy-2-methyl-3-(all-trans-polyprenyl)benzene-1,4-diol => 2-Polyprenyl-3-methyl-6-methoxy-1,4-benzoquinone. Reaction R13456. No gene is listed for this step.
(8) 2-Polyprenyl-3-methyl-6-methoxy-1,4-benzoquinone <=> 2-Polyprenyl-3-methyl-5-hydroxy-6-methoxy-1,4-benzoquinone. 2-Polyprenyl-3-methyl-6-methoxy-1,4-benzoquinone + NADH + Oxygen <=> 2-Polyprenyl-3-methyl-5-hydroxy-6-methoxy-1,4-benzoquinone + NAD+ + H2O (R13408, EC 1.14.13.253). Catalysed by 3-demethoxyubiquinone 3-hydroxylase (NADH): coq7 (137886456).
(9) 2-Polyprenyl-3-methyl-5-hydroxy-6-methoxy-1,4-benzoquinone <=> Ubiquinone. 2-Polyprenyl-3-methyl-5-hydroxy-6-methoxy-1,4-benzoquinone + S-Adenosyl-L-methionine <=> Ubiquinone + S-Adenosyl-L-homocysteine (R08781, EC 2.1.1.64). Catalysed by polyprenyldihydroxybenzoate methyltransferase / 3-demethylubiquinol 3-O-methyltransferase: coq3.

De novo pyrimidine biosynthesis, glutamine (+ PRPP) => UMP (module M00051, partly present):
(1) L-Glutamine <=> Carbamoyl phosphate. 2 ATP + L-Glutamine + HCO3- + H2O <=> 2 ADP + Orthophosphate + L-Glutamate + Carbamoyl phosphate (R00575, EC 6.3.5.5). Catalysed by carbamoyl-phosphate synthase / aspartate carbamoyltransferase / dihydroorotase: cad (137870992).
(2) Carbamoyl phosphate <=> N-Carbamoyl-L-aspartate. Carbamoyl phosphate + L-Aspartate <=> Orthophosphate + N-Carbamoyl-L-aspartate (R01397, EC 2.1.3.2). Catalysed by carbamoyl-phosphate synthase / aspartate carbamoyltransferase / dihydroorotase: cad.
(3) N-Carbamoyl-L-aspartate <=> (S)-Dihydroorotate. (S)-Dihydroorotate + H2O <=> N-Carbamoyl-L-aspartate (R01993, EC 3.5.2.3). Catalysed by carbamoyl-phosphate synthase / aspartate carbamoyltransferase / dihydroorotase: cad.
(4) (S)-Dihydroorotate <=> Orotate. (S)-Dihydroorotate + Quinone <=> Orotate + Hydroquinone (R01868, EC 1.3.5.2). Catalysed by dihydroorotate dehydrogenase: dhodh (137874213).
(5) Orotate + 5-Phospho-alpha-D-ribose 1-diphosphate <=> Orotidine 5'-phosphate. Orotidine 5'-phosphate + Diphosphate <=> Orotate + 5-Phospho-alpha-D-ribose 1-diphosphate (R01870, EC 2.4.2.10). Catalysed by uridine monophosphate synthetase: umps (137866009).
(6) Orotidine 5'-phosphate <=> UMP. Orotidine 5'-phosphate <=> UMP + CO2 (R00965, EC 4.1.1.23). Catalysed by uridine monophosphate synthetase: umps.

Malonate semialdehyde pathway, propanoyl-CoA => acetyl-CoA (module M00013, partly present):
(1) Propanoyl-CoA <=> Propenoyl-CoA. Electron-transferring flavoprotein + Propanoyl-CoA <=> Reduced electron-transferring flavoprotein + Propenoyl-CoA (R04432, EC 1.3.8.1). Catalysed by butyryl-CoA dehydrogenase: acads. Alternatively: Propanoyl-CoA + Oxygen <=> Propenoyl-CoA + Hydrogen peroxide (R12356, EC 1.3.3.6). Catalysed by acyl-CoA oxidase: acox3, 137884711, 137884769.
(2) Propenoyl-CoA <=> 3-Hydroxypropionyl-CoA. 3-Hydroxypropionyl-CoA <=> Propenoyl-CoA + H2O (R03045, EC 4.2.1.17). Catalysed by enoyl-CoA hydratase: echs1; enoyl-CoA hydratase / 3-hydroxyacyl-CoA dehydrogenase / 3,2-trans-enoyl-CoA isomerase: ehhadh; enoyl-CoA hydratase / long-chain 3-hydroxyacyl-CoA dehydrogenase: hadhab.
(3) 3-Hydroxypropionyl-CoA <=> 3-Hydroxypropanoate. 3-Hydroxypropanoate + CoA <=> 3-Hydroxypropionyl-CoA + H2O (R03158, EC 3.1.2.4). Catalysed by 3-hydroxyisobutyryl-CoA hydrolase: hibch (137868360).
(4) 3-Hydroxypropanoate <=> 3-Oxopropanoate. Reaction R01608. No gene is listed for this step.
(5) 3-Oxopropanoate <=> Acetyl-CoA. 3-Oxopropanoate + CoA + NAD+ <=> Acetyl-CoA + CO2 + NADH + H+ (R00705, EC 1.2.1.18, 1.2.1.27). Catalysed by malonate-semialdehyde dehydrogenase (acetylating) / methylmalonate-semialdehyde dehydrogenase: 137869541, 137871246. Alternatively: 3-Oxopropanoate + CoA + NADP+ <=> Acetyl-CoA + CO2 + NADPH + H+ (R00706, EC 1.2.1.18). Catalysed by malonate-semialdehyde dehydrogenase (acetylating) / methylmalonate-semialdehyde dehydrogenase: 137869541, 137871246.

C5 isoprenoid biosynthesis, mevalonate pathway (module M00095, partly present):
(1) Acetyl-CoA <=> Acetoacetyl-CoA. Reaction R00238 (acat1, acat2, acaa2, hadhb, 137884666, 137890671), as in step 28 of module M00087.
(2) Acetoacetyl-CoA + Acetyl-CoA <=> (S)-3-Hydroxy-3-methylglutaryl-CoA. (S)-3-Hydroxy-3-methylglutaryl-CoA + CoA <=> Acetyl-CoA + H2O + Acetoacetyl-CoA (R01978, EC 2.3.3.10). Catalysed by hydroxymethylglutaryl-CoA synthase: hmgcs1 (137872256).
(3) (S)-3-Hydroxy-3-methylglutaryl-CoA <=> (R)-Mevalonate. (R)-Mevalonate + CoA + 2 NADP+ <=> (S)-3-Hydroxy-3-methylglutaryl-CoA + 2 NADPH + 2 H+ (R02082, EC 1.1.1.34). Catalysed by hydroxymethylglutaryl-CoA reductase (NADPH): hmgcra (137866790), 137869235.
(4) (R)-Mevalonate <=> (R)-5-Phosphomevalonate. ATP + (R)-Mevalonate <=> ADP + (R)-5-Phosphomevalonate (R02245, EC 2.7.1.36). Catalysed by mevalonate kinase: mvk (137867036).
(5) (R)-5-Phosphomevalonate <=> (R)-5-Diphosphomevalonate. ATP + (R)-5-Phosphomevalonate <=> ADP + (R)-5-Diphosphomevalonate (R03245, EC 2.7.4.2). Catalysed by phosphomevalonate kinase: 137887161.
(6) (R)-5-Diphosphomevalonate <=> Isopentenyl diphosphate. ATP + (R)-5-Diphosphomevalonate <=> ADP + Orthophosphate + Isopentenyl diphosphate + CO2 (R01121, EC 4.1.1.33). Catalysed by diphosphomevalonate decarboxylase: mvda (137887587).
(7) Isopentenyl diphosphate <=> Dimethylallyl diphosphate. Reaction R01123. No gene is listed for this step.

Heme biosynthesis, bacteria, glutamyl-tRNA => coproporphyrin III => heme (module M00926, partly present):
(1) L-Glutamyl-tRNA(Glu) <=> (S)-4-Amino-5-oxopentanoate. Reaction R04109. No gene is listed for this step.
(2) (S)-4-Amino-5-oxopentanoate <=> 5-Aminolevulinate. Reaction R02272. No gene is listed for this step.
(3) 5-Aminolevulinate <=> Porphobilinogen. Reaction R00036 (alad), as in step 2 of module M00868.
(4) Porphobilinogen <=> Hydroxymethylbilane. Reaction R00084 (137868648), as in step 3 of module M00868.
(5) Hydroxymethylbilane <=> Uroporphyrinogen III. Reaction R03165 (uros), as in step 4 of module M00868.
(6) Uroporphyrinogen III <=> Coproporphyrinogen III. Reaction R03197 (urod), as in step 5 of module M00868.
(7) Coproporphyrinogen III <=> Coproporphyrin III. Coproporphyrinogen III + 3 Oxygen <=> Coproporphyrin III + 3 Hydrogen peroxide (R04178, EC 1.3.3.15). Catalysed by protoporphyrinogen/coproporphyrinogen III oxidase: ppox.
(8) Coproporphyrin III <=> Fe-coproporphyrin III. Fe-coproporphyrin III + 2 H+ <=> Coproporphyrin III + Fe2+ (R11329, EC 4.99.1.9). Catalysed by protoporphyrin/coproporphyrin ferrochelatase: fech.
(9) Fe-coproporphyrin III <=> Heme. Reaction R11522. No gene is listed for this step.

NAD biosynthesis, aspartate => quinolinate => NAD (module M00115, partly present):
(1) L-Aspartate <=> Iminoaspartate. L-Aspartate + NAD+ <=> Iminoaspartate + NADH + H+ (R07410, EC 1.4.1.21). Catalysed by aspartate dehydrogenase: aspdh (137885611). Alternatively: L-Aspartate + NADP+ <=> Iminoaspartate + NADPH + H+ (R07407, EC 1.4.1.21). Catalysed by aspartate dehydrogenase: aspdh.
(2) Iminoaspartate <=> Quinolinate. Reaction R04292. No gene is listed for this step.
(3) Quinolinate <=> Nicotinate D-ribonucleotide. Reaction R03348 (137866400), as in step 7 of module M00912.
(4) Nicotinate D-ribonucleotide <=> Deamino-NAD+. Reaction R03005 (137866613, nmnat2, 137888127, nmnat1), as in step 8 of module M00912.
(5) Deamino-NAD+ <=> NAD+. Reaction R00257 (137888566), as in step 9 of module M00912.

Pyrimidine degradation, uracil => beta-alanine, thymine => 3-aminoisobutanoate (module M00046, partly present):
(1) Uracil <=> 5,6-Dihydrouracil. 5,6-Dihydrouracil + NADP+ <=> Uracil + NADPH + H+ (R00978, EC 1.3.1.2). Catalysed by dihydropyrimidine dehydrogenase (NADP+): dpydb (137866053).
(2) 5,6-Dihydrouracil <=> 3-Ureidopropionate. Reaction R02269. No gene is listed for this step.
(3) 3-Ureidopropionate <=> beta-Alanine. 3-Ureidopropionate + H2O <=> beta-Alanine + CO2 + Ammonia (R00905, EC 3.5.1.6). Catalysed by beta-ureidopropionase: upb1 (137879897).
(4) New starting compound: Thymine <=> (R)-5,6-Dihydrothymine. (R)-5,6-Dihydrothymine + NADP+ <=> Thymine + NADPH + H+ (R01415, EC 1.3.1.2). Catalysed by dihydropyrimidine dehydrogenase (NADP+): dpydb.
(5) (R)-5,6-Dihydrothymine <=> (R)-3-Ureidoisobutyrate. Reaction R03055. No gene is listed for this step.
(6) (R)-3-Ureidoisobutyrate <=> (R)-3-Amino-2-methylpropanoate. (R)-3-Ureidoisobutyrate + H2O <=> (R)-3-Amino-2-methylpropanoate + CO2 + Ammonia (R04666, EC 3.5.1.6). Catalysed by beta-ureidopropionase: upb1.

O-glycan biosynthesis, mucin type core (module M00056, partly present):
(1) [Protein]-L-serine + UDP-N-acetyl-D-galactosamine <=> Tn antigen. UDP-N-acetyl-D-galactosamine + [Protein]-L-serine <=> UDP + Tn antigen (R05907, EC 2.4.1.41). Catalysed by polypeptide N-acetylgalactosaminyltransferase: 137866534, galnt13 (137867180), 137867200, galnt9 (137867241), galnt3 (137867525), galnt14 (137871421), 137872679, galnt17 (137874535), 137877046, 137877842, 137880849, 137881350, galnt18a (137881635), galnt7 (137884833), 137886960, galnt2 (137887281), galnt18b (137887794), 137888550, 137888580, galnt6 (137889048), galnt1 (137890896), galnt10 (137891784), galnt11 (137892179).
(2) Tn antigen <=> Thomsen-Friedenreich antigen. UDP-D-galactose + Tn antigen <=> UDP + Thomsen-Friedenreich antigen (R05908, EC 2.4.1.122). Catalysed by glycoprotein-N-acetylgalactosamine 3-beta-galactosyltransferase: c1galt1a (137872354), c1galt1lb (137879693), c1galt1la (137889662); C1GALT1-specific chaperone 1: c1galt1c1 (137875655).
(3) Thomsen-Friedenreich antigen <=> (Gal)1 (GalNAc)1 (GlcNAc)1 (Ser/Thr)1. UDP-N-acetyl-D-glucosamine + Thomsen-Friedenreich antigen <=> UDP + G00025 (R05912, EC 2.4.1.102). Catalysed by beta-1,3-galactosyl-O-glycosyl-glycoprotein beta-1,6-N-acetylglucosaminyltransferase: 137867136.
(4) From the product of step 1: Tn antigen <=> (GalNAc)1 (GlcNAc)1 (Ser/Thr)1. Reaction R05909. No gene is listed for this step.
(5) (GalNAc)1 (GlcNAc)1 (Ser/Thr)1 <=> (GalNAc)1 (GlcNAc)2 (Ser/Thr)1. Reaction R05915. No gene is listed for this step.
(6) From the product of step 1: Tn antigen <=> (GalNAc)1 (GlcNAc)1 (Ser/Thr)1. UDP-N-acetyl-D-glucosamine + Tn antigen <=> UDP + G00031 (R05910, EC 2.4.1.102). Catalysed by beta-1,3-galactosyl-O-glycosyl-glycoprotein beta-1,6-N-acetylglucosaminyltransferase: 137867136.

Lipoic acid biosynthesis, plants and bacteria, octanoyl-ACP => dihydrolipoyl-E2/H (module M00881, partly present):
(1) Octanoyl-[acp] <=> [Lipoyl-carrier protein E2]-N6-octanoyl-L-lysine. Octanoyl-[acp] + Lipoyl-carrier protein E2 <=> [Lipoyl-carrier protein E2]-N6-octanoyl-L-lysine + Acyl-carrier protein (R12427, EC 2.3.1.181). Catalysed by lipoyltransferase 1: lipt1.
(2) [Lipoyl-carrier protein E2]-N6-octanoyl-L-lysine <=> Enzyme N6-(dihydrolipoyl)lysine. [Lipoyl-carrier protein E2]-N6-octanoyl-L-lysine + [Fe-S] cluster scaffold protein carrying a [4Fe-4S]2+ cluster + 2 S-Adenosyl-L-methionine + 2 Reduced [2Fe-2S] ferredoxin + 8 H+ <=> Enzyme N6-(dihydrolipoyl)lysine + [Fe-S] cluster scaffold protein + 2 Hydrogen sulfide + 4 Fe2+ + 2 L-Methionine + 2 5'-Deoxyadenosine + 2 Oxidized [2Fe-2S] ferredoxin (R12423, EC 2.8.1.8). Catalysed by lipoyl synthase: lias.
(3) From the substrate of step 1: Octanoyl-[acp] <=> [Glycine cleavage system H]-N6-octanoyl-L-lysine. Reaction R12428 (lipt2), as in step 1 of module M00883.
(4) [Glycine cleavage system H]-N6-octanoyl-L-lysine <=> Dihydrolipoylprotein. Reaction R12424 (lias), as in step 2 of module M00883.

Betaine degradation, bacteria, betaine => pyruvate (module M00975, partly present):
(1) Betaine <=> N,N-Dimethylglycine. Reaction R13016. No gene is listed for this step.
(2) N,N-Dimethylglycine <=> Sarcosine. Reaction R01565 (dmgdh), as in step 2 of module M00974.
(3) Sarcosine <=> Glycine. Sarcosine + H2O + Oxygen <=> Glycine + Formaldehyde + Hydrogen peroxide (R00610, EC 1.5.3.1). Catalysed by sarcosine oxidase / L-pipecolate oxidase: pipox (137874018).
(4) Glycine <=> L-Serine. Reaction R00945 (shmt2, 137878218, 137889399), as in step 1 of module M00141.
(5) L-Serine <=> Pyruvate. L-Serine <=> Pyruvate + Ammonia (R00220, EC 4.3.1.17, 4.3.1.19). Catalysed by threonine dehydratase: 137878060; L-serine/L-threonine ammonia-lyase: 137867294, sdsl (137874178).

C10-C20 isoprenoid biosynthesis, non-plant eukaryotes (module M00367, partly present):
(1) Dimethylallyl diphosphate + Isopentenyl diphosphate <=> Geranyl diphosphate. Dimethylallyl diphosphate + Isopentenyl diphosphate <=> Diphosphate + Geranyl diphosphate (R01658, EC 2.5.1.1). Catalysed by farnesyl diphosphate synthase: fdps (137891573); geranylgeranyl diphosphate synthase, type III: ggps1 (137877824).
(2) Geranyl diphosphate + Isopentenyl diphosphate <=> trans,trans-Farnesyl diphosphate. Geranyl diphosphate + Isopentenyl diphosphate <=> Diphosphate + trans,trans-Farnesyl diphosphate (R02003, EC 2.5.1.10). Catalysed by farnesyl diphosphate synthase: fdps; geranylgeranyl diphosphate synthase, type III: ggps1.
(3) trans,trans-Farnesyl diphosphate + Isopentenyl diphosphate <=> Geranylgeranyl diphosphate. trans,trans-Farnesyl diphosphate + Isopentenyl diphosphate <=> Diphosphate + Geranylgeranyl diphosphate (R02061, EC 2.5.1.29). Catalysed by geranylgeranyl diphosphate synthase, type III: ggps1.

Glycosaminoglycan biosynthesis, linkage tetrasaccharide (module M00057, partly present):
(1) [Protein]-L-serine <=> (Xyl)1 (Ser)1. UDP-D-xylose + [Protein]-L-serine <=> UDP + G00154 (R05925, EC 2.4.2.26). Catalysed by protein xylosyltransferase: xylt1 (137884086), xylt2 (137885637).
(2) (Xyl)1 (Ser)1 <=> (Gal)1 (Xyl)1 (Ser)1. Reaction R05926. No gene is listed for this step.
(3) (Gal)1 (Xyl)1 (Ser)1 <=> (Gal)2 (Xyl)1 (Ser)1. UDP-D-galactose + G00155 <=> UDP + G00156 (R05927, EC 2.4.1.134). Catalysed by galactosylxylosylprotein 3-beta-galactosyltransferase: b3galt6 (137879398).
(4) (Gal)2 (Xyl)1 (Ser)1 <=> (Gal)2 (GlcA)1 (Xyl)1 (Ser)1. UDP-D-glucuronate + G00156 <=> UDP + G00157 (R05928, EC 2.4.1.135). Catalysed by galactosylgalactosylxylosylprotein 3-beta-glucuronosyltransferase 3: b3gat3 (137874668).

Glycosaminoglycan biosynthesis, heparan sulfate backbone (module M00059, partly present):
(1) (Gal)2 (GlcA)1 (Xyl)1 (Ser)1 <=> (Gal)2 (GlcA)1 (GlcNAc)1 (Xyl)1 (Ser)1. UDP-N-acetyl-D-glucosamine + G00157 <=> UDP + G00162 (R05930, EC 2.4.1.223). Catalysed by alpha-1,4-N-acetylglucosaminyltransferase EXTL2: extl2 (137892778); alpha-1,4-N-acetylglucosaminyltransferase EXTL3: extl3 (137870883).
(2) (Gal)2 (GlcA)1 (GlcNAc)1 (Xyl)1 (Ser)1 <=> (Gal)2 (GlcA)2 (GlcNAc)1 (Xyl)1 (Ser)1. UDP-D-glucuronate + G00162 <=> UDP + G00163 (R05935, EC 2.4.1.225). Catalysed by glucuronyl/N-acetylglucosaminyl transferase EXT1: 137870963, ext1b (137872829), ext1c (137872834), 137890907; glucuronyl/N-acetylglucosaminyl transferase EXT2: ext2 (137887787).
(3) (Gal)2 (GlcA)2 (GlcNAc)1 (Xyl)1 (Ser)1 <=> (Gal)2 (GlcA)2 (GlcNAc)2 (Xyl)1 (Ser)1. UDP-N-acetyl-D-glucosamine + G00163 <=> UDP + G00164 (R05936, EC 2.4.1.224). Catalysed by alpha-1,4-N-acetylglucosaminyltransferase EXTL3: extl3.

Galactose degradation, Leloir pathway, galactose => alpha-D-glucose-1P (module M00632, partly present):
(1) D-Galactose <=> alpha-D-Galactose (R10619, EC 5.1.3.3). Catalysed by aldose 1-epimerase: galm (137885499).
(2) alpha-D-Galactose <=> alpha-D-Galactose 1-phosphate. Reaction R01092. No gene is listed for this step.
(3) alpha-D-Galactose 1-phosphate + UDP-glucose <=> UDP-alpha-D-galactose + D-Glucose 1-phosphate. UDP-glucose + alpha-D-Galactose 1-phosphate <=> D-Glucose 1-phosphate + UDP-alpha-D-galactose (R00955, EC 2.7.7.12). Catalysed by UDPglucose--hexose-1-phosphate uridylyltransferase: galt (137868902).
(4) UDP-alpha-D-galactose <=> UDP-glucose. UDP-glucose <=> UDP-alpha-D-galactose (R00291, EC 5.1.3.2). Catalysed by UDP-glucose 4-epimerase: gale (137880318).

Fatty acid biosynthesis, initiation (module M00082, partly present):
(1) Acetyl-CoA <=> Malonyl-CoA. ATP + Acetyl-CoA + HCO3- <=> ADP + Orthophosphate + Malonyl-CoA (R00742, EC 6.4.1.2). Catalysed by acetyl-CoA carboxylase / biotin carboxylase 2: acacb (137866976); acetyl-CoA carboxylase / biotin carboxylase 1: acaca (137876651).
(2) Malonyl-CoA <=> Malonyl-[acyl-carrier protein]. Malonyl-CoA + Acyl-carrier protein <=> CoA + Malonyl-[acyl-carrier protein] (R01626, EC 2.3.1.39). Catalysed by [acyl-carrier-protein] S-malonyltransferase: mcat (137877431).
(3) From the substrate of step 1: Acetyl-CoA <=> Acetyl-[acyl-carrier protein]. Reaction R01624. No gene is listed for this step.
(4) Acetyl-[acyl-carrier protein] + Malonyl-[acyl-carrier protein] <=> Acetoacetyl-[acp]. Acetyl-[acyl-carrier protein] + Malonyl-[acyl-carrier protein] <=> Acetoacetyl-[acp] + CO2 + Acyl-carrier protein (R04355, EC 2.3.1.179). Catalysed by 3-oxoacyl-[acyl-carrier-protein] synthase II: oxsm (137868067).

GPI-anchor remodeling (module M00983, partly present):
(1) C22970 <=> C22971. C22970 + H2O <=> C22971 + Hexadecanoic acid (R13398, EC 3.-.-.-). Catalysed by GPI inositol-deacylase: pgap1 (137866299).
(2) C22971 <=> C22963. C22971 + H2O <=> C22963 + Ethanolamine phosphate (R13399, EC 3.1.-.-). Catalysed by ethanolamine phosphate phosphodiesterase: mppe1 (137866020).
(3) C22963 <=> C22964. Reaction R13394. No gene is listed for this step.
(4) C22964 <=> C22965. C22964 + Stearoyl-CoA <=> C22965 + CoA (R13396, EC 2.3.1.-). Catalysed by post-GPI attachment to proteins factor 2: 137875697, pgap2 (137888390).

C21-Steroid hormone biosynthesis, progesterone => corticosterone/aldosterone (module M00108, partly present):
(1) Progesterone <=> 11-Deoxycorticosterone. Progesterone + [Reduced NADPH---hemoprotein reductase] + Oxygen <=> 11-Deoxycorticosterone + [Oxidized NADPH---hemoprotein reductase] + H2O (R02213, EC 1.14.14.16). Catalysed by steroid 21-monooxygenase: cyp21a2.
(2) 11-Deoxycorticosterone <=> Corticosterone. 11-Deoxycorticosterone + 2 Reduced ferredoxin + Oxygen + 2 H+ <=> Corticosterone + 2 Oxidized ferredoxin + H2O (R03851, EC 1.14.15.4). Catalysed by steroid 11beta-monooxygenase: cyp11c1.
(3) Corticosterone <=> 18-Hydroxycorticosterone. Reaction R03262. No gene is listed for this step.
(4) 18-Hydroxycorticosterone <=> Aldosterone. Reaction R03263. No gene is listed for this step.

Inositol phosphate metabolism, Ins(1,3,4)P3 => phytate (module M00132, partly present):
(1) 1D-myo-Inositol 1,3,4-trisphosphate <=> 1D-myo-Inositol 1,3,4,6-tetrakisphosphate. ATP + 1D-myo-Inositol 1,3,4-trisphosphate <=> ADP + 1D-myo-Inositol 1,3,4,6-tetrakisphosphate (R03429, EC 2.7.1.159). Catalysed by inositol-1,3,4-trisphosphate 5/6-kinase / inositol-tetrakisphosphate 1-kinase: 137869299, 137884494.
(2) 1D-myo-Inositol 1,3,4,6-tetrakisphosphate <=> 1D-myo-Inositol 1,3,4,5,6-pentakisphosphate. Reaction R03478. No gene is listed for this step.
(3) 1D-myo-Inositol 1,3,4,5,6-pentakisphosphate <=> Phytic acid. Phytic acid + ADP <=> 1D-myo-Inositol 1,3,4,5,6-pentakisphosphate + ATP (R05202, EC 2.7.1.158). Catalysed by inositol-pentakisphosphate 2-kinase: ippk (137880792).

Conjugated bile acid biosynthesis, cholate => taurocholate/glycocholate (module M00106, partly present):
(1) Cholic acid <=> Choloyl-CoA. Reaction R02794. No gene is listed for this step.
(2) Choloyl-CoA <=> Taurocholate. Choloyl-CoA + Taurine <=> CoA + Taurocholate (R03720, EC 2.3.1.65). Catalysed by bile acid-CoA:amino acid N-acyltransferase: 137879532.
(3) From the product of step 1: Choloyl-CoA <=> Glycocholate. Choloyl-CoA + Glycine <=> CoA + Glycocholate (R03718, EC 2.3.1.65). Catalysed by bile acid-CoA:amino acid N-acyltransferase: 137879532.

Propanoyl-CoA metabolism, propanoyl-CoA => succinyl-CoA (module M00741, partly present):
(1) Propanoyl-CoA <=> (S)-Methylmalonyl-CoA. ATP + Propanoyl-CoA + HCO3- <=> ADP + Orthophosphate + (S)-Methylmalonyl-CoA (R01859, EC 6.4.1.3). Catalysed by propionyl-CoA carboxylase alpha subunit: pcca (137878552); propionyl-CoA carboxylase beta subunit: pccb (137866448).
(2) (S)-Methylmalonyl-CoA <=> (R)-Methylmalonyl-CoA. (R)-Methylmalonyl-CoA <=> (S)-Methylmalonyl-CoA (R02765, EC 5.1.99.1). Catalysed by methylmalonyl-CoA/ethylmalonyl-CoA epimerase: mcee (137874211).
(3) (R)-Methylmalonyl-CoA <=> Succinyl-CoA. Reaction R00833. No gene is listed for this step.

Phosphatidylethanolamine (PE) biosynthesis, PA => PS => PE (module M00093, partly present):
(1) Phosphatidate <=> CDP-diacylglycerol. CTP + Phosphatidate <=> Diphosphate + CDP-diacylglycerol (R01799, EC 2.7.7.41). Catalysed by phosphatidate cytidylyltransferase: cds1 (137879777), cds2 (137879905).
(2) CDP-diacylglycerol <=> Phosphatidylserine. Reaction R01800. No gene is listed for this step.
(3) Phosphatidylserine <=> Phosphatidylethanolamine. Phosphatidylserine <=> Phosphatidylethanolamine + CO2 (R02055, EC 4.1.1.65). Catalysed by phosphatidylserine decarboxylase: pisd (137869398).

UDP-GlcA biosynthesis, myo-inositol => GlcA => UDP-GlcA (module M00994, partly present):
(1) myo-Inositol <=> D-Glucuronate. myo-Inositol + Oxygen <=> D-Glucuronate + H2O (R01184, EC 1.13.99.1). Catalysed by inositol oxygenase: miox (137880982).
(2) D-Glucuronate <=> D-Glucuronate 1-phosphate. ATP + D-Glucuronate <=> ADP + D-Glucuronate 1-phosphate (R01476, EC 2.7.1.43). Catalysed by glucuronokinase: gkup (137868619).
(3) D-Glucuronate 1-phosphate <=> UDP-glucuronate. Reaction R01381. No gene is listed for this step.

Further reactions:
  Acetoacetyl-[acp] <=> (3R)-3-Hydroxybutanoyl-[acyl-carrier protein]. (3R)-3-Hydroxybutanoyl-[acyl-carrier protein] + NADP+ <=> Acetoacetyl-[acp] + NADPH + H+ (R04533, EC 1.1.1.-). Catalysed by carbonyl reductase 4 / 3-oxoacyl-[acyl-carrier protein] reductase beta subunit: cbr4 (137883768).
  (3R)-3-Hydroxybutanoyl-[acyl-carrier protein] <=> But-2-enoyl-[acyl-carrier protein]. (3R)-3-Hydroxybutanoyl-[acyl-carrier protein] <=> But-2-enoyl-[acyl-carrier protein] + H2O (R04428, EC 4.2.1.-). Catalysed by 3-hydroxyacyl-thioester dehydratase, animal type: 137880665.
  But-2-enoyl-[acyl-carrier protein] <=> Butyryl-[acp]. Butyryl-[acp] + NADP+ <=> But-2-enoyl-[acyl-carrier protein] + NADPH + H+ (R04430, EC 1.3.1.-). Catalysed by mitochondrial enoyl-[acyl-carrier protein] reductase / trans-2-enoyl-CoA reductase: mecr.
  Butyryl-[acp] + Malonyl-[acyl-carrier protein] <=> 3-Oxohexanoyl-[acp]. Butyryl-[acp] + Malonyl-[acyl-carrier protein] <=> 3-Oxohexanoyl-[acp] + CO2 + Acyl-carrier protein (R04952, EC 2.3.1.179). Catalysed by 3-oxoacyl-[acyl-carrier-protein] synthase II: oxsm.
  3-Oxohexanoyl-[acp] <=> (3R)-3-Hydroxyhexanoyl-[acyl-carrier protein]. (3R)-3-Hydroxyhexanoyl-[acyl-carrier protein] + NADP+ <=> 3-Oxohexanoyl-[acp] + NADPH + H+ (R04953, EC 1.1.1.-). Catalysed by carbonyl reductase 4 / 3-oxoacyl-[acyl-carrier protein] reductase beta subunit: cbr4.
  (3R)-3-Hydroxyhexanoyl-[acyl-carrier protein] <=> trans-Hex-2-enoyl-[acp]. (3R)-3-Hydroxyhexanoyl-[acyl-carrier protein] <=> trans-Hex-2-enoyl-[acp] + H2O (R04954, EC 4.2.1.-). Catalysed by 3-hydroxyacyl-thioester dehydratase, animal type: 137880665.
  trans-Hex-2-enoyl-[acp] <=> Hexanoyl-[acp]. Hexanoyl-[acp] + NADP+ <=> trans-Hex-2-enoyl-[acp] + NADPH + H+ (R04956, EC 1.3.1.-). Catalysed by mitochondrial enoyl-[acyl-carrier protein] reductase / trans-2-enoyl-CoA reductase: mecr.
  Hexanoyl-[acp] + Malonyl-[acyl-carrier protein] <=> 3-Oxooctanoyl-[acp]. Hexanoyl-[acp] + Malonyl-[acyl-carrier protein] <=> 3-Oxooctanoyl-[acp] + CO2 + Acyl-carrier protein (R04957, EC 2.3.1.179). Catalysed by 3-oxoacyl-[acyl-carrier-protein] synthase II: oxsm.
  3-Oxooctanoyl-[acp] <=> (3R)-3-Hydroxyoctanoyl-[acyl-carrier protein]. (3R)-3-Hydroxyoctanoyl-[acyl-carrier protein] + NADP+ <=> 3-Oxooctanoyl-[acp] + NADPH + H+ (R04536, EC 1.1.1.-). Catalysed by carbonyl reductase 4 / 3-oxoacyl-[acyl-carrier protein] reductase beta subunit: cbr4.
  (3R)-3-Hydroxyoctanoyl-[acyl-carrier protein] <=> trans-Oct-2-enoyl-[acp]. (3R)-3-Hydroxyoctanoyl-[acyl-carrier protein] <=> trans-Oct-2-enoyl-[acp] + H2O (R04537, EC 4.2.1.-). Catalysed by 3-hydroxyacyl-thioester dehydratase, animal type: 137880665.
  trans-Oct-2-enoyl-[acp] <=> Octanoyl-[acp]. Octanoyl-[acp] + NADP+ <=> trans-Oct-2-enoyl-[acp] + NADPH + H+ (R04959, EC 1.3.1.-). Catalysed by mitochondrial enoyl-[acyl-carrier protein] reductase / trans-2-enoyl-CoA reductase: mecr.
